One subsystem of Reduced_model_CF_ZeLa_P8_Bio148 (LewisLabUCSD/iCHO3K), a genome-scale metabolic model of an organism or community that the file does not name: 19 reactions and 25 genes.

1. Fucokinase, EC 2.7.1.52
   atp c10h12n5o13p3 + l-fucose => H+ + adp c10h12n5o10p2 + l-fucose 1-phosphate  (cytosol)
   Genes: Fcsk

2. fucose-1-phosphate guanylyltransferase, EC 2.7.7.30
   H+ + gtp c10h12n5o14p3 + l-fucose 1-phosphate <=> diphosphate + gdp-l-fucose  (cytosol)
   Genes: Fpgt

3. hexokinase (D-mannose:ATP), EC 2.7.1.1, 2.7.1.7
   atp c10h12n5o13p3 + d-mannose => H+ + adp c10h12n5o10p2 + d-mannose 6-phosphate  (cytosol)
   Genes: Gck or Hk1 or Hk2 or Hk3 or Hkdc1

4. mannose-6-phosphate isomerase, EC 5.3.1.8
   d-mannose 6-phosphate <=> d-fructose 6-phosphate  (cytosol)
   Genes: Mpi

5. phosphofructokinase (UTP-dependent)
   Uridine 5'-triphosphate + d-fructose 6-phosphate => H+ + d-fructose 1,6-bisphosphate + udp c9h11n2o12p2  (cytosol)
   Genes: Pfkp or Pfkl or Pfkm or (Pfkp and Pfkl) or (Pfkp and Pfkm) or (Pfkm and Pfkl)

6. 6-phosphofructo-2-kinase, EC 2.7.1.105
   atp c10h12n5o13p3 + d-fructose 6-phosphate => H+ + adp c10h12n5o10p2 + d fructose 2 6 bisphosphate c6h10o12p2  (cytosol)
   Genes: Pfkfb1 or Pfkfb3 or Pfkfb4 or Pfkfb2

7. Fructose-2,6-bisphosphate 2-phosphatase, EC 3.1.3.46
   h2o + d fructose 2 6 bisphosphate c6h10o12p2 => phosphate + d-fructose 6-phosphate  (cytosol)
   Genes: Pfkfb1 or Pfkfb3 or Pfkfb4 or Pfkfb2 or Tigar

8. phosphomannomutase, EC 5.4.2.8
   d-mannose 1-phosphate <=> d-mannose 6-phosphate  (cytosol)
   Genes: Pmm2 or Pmm1

9. mannose-1-phosphate guanylyltransferase (GDP), EC 2.7.7.22
   H+ + gdp c10h12n5o11p2 + d-mannose 1-phosphate => phosphate + gdp-d-mannose  (cytosol)
   Genes: Gmppa or Gmppb

10. GDP-D-mannose dehydratase, EC 4.2.1.47
   gdp-d-mannose => h2o + gdp-4-dehydro-6-deoxy-d-mannose  (cytosol)
   Genes: Gmds

11. GTP:alpha-D-mannose-1-phosphate guanylyltransferase Fructose and mannose metabolism EC:2.7.7.13
   H+ + gtp c10h12n5o14p3 + d-mannose 1-phosphate => diphosphate + gdp-d-mannose  (cytosol)
   Genes: Gmppa or Gmppb

12. Glycolysis / Glyconeogenesis EC:2.7.1.1
   itp c10h11n4o14p3 + d-mannose => H+ + idp c10h11n4o11p2 + d-mannose 6-phosphate  (cytosol)
   Genes: Hk1 or Hk2 or Hk3

13. Glycolysis / Glyconeogenesis EC:2.7.1.1
   datp c10h12n5o12p3 + d-mannose => H+ + dadp c10h12n5o9p2 + d-mannose 6-phosphate  (cytosol)
   Genes: Hk1 or Hk2 or Hk3

14. D-sorbitol reductase, EC 1.1.1.19, 1.1.1.2, 1.1.1.21
   H+ + NADPH + d-glucose => NADP+ + Sorbitol  (cytosol)
   Genes: Akr1a1 or Akr1b1

15. D-sorbitol dehydrogenase (D-fructose producing), EC 1.1.1.14, 1.1.1.15
   NAD+ + Sorbitol => H+ + NADH + d-fructose  (cytosol)
   Genes: Sord

16. hexokinase (D-fructose:ATP), EC 2.7.1.1, 2.7.1.4
   atp c10h12n5o13p3 + d-fructose => H+ + adp c10h12n5o10p2 + d-fructose 6-phosphate  (cytosol)
   Genes: Gck or Hk1 or Hk2 or Hk3 or Hkdc1

17. Glycolysis / Glyconeogenesis EC:2.7.1.1
   itp c10h11n4o14p3 + d-fructose => H+ + d-fructose 6-phosphate + idp c10h11n4o11p2  (cytosol)
   Genes: Hk1 or Hk2 or Hk3

18. Glycolysis / Glyconeogenesis EC:2.7.1.1
   datp c10h12n5o12p3 + d-fructose => H+ + d-fructose 6-phosphate + dadp c10h12n5o9p2  (cytosol)
   Genes: Hk1 or Hk2 or Hk3

19. triokinase, EC 2.7.1.28
   atp c10h12n5o13p3 + d-glyceraldehyde => H+ + adp c10h12n5o10p2 + glyceraldehyde 3-phosphate  (cytosol)
   Genes: Tkfc

Genes: Pfkp, Pfkl, Pfkm, Fpgt, Pfkfb1, Pfkfb3, Pfkfb4, Pfkfb2, Tigar, Fcsk, Gmds, Gck, Hk1, Hk2, Hk3, Hkdc1, Gmppa, Gmppb, Mpi, Pmm2, Pmm1, Sord, Akr1a1, Akr1b1, Tkfc

Subsystem: FRUCTOSE AND MANNOSE METABOLISM